1496.5991.PATRIC.KEGGprot.bhi (csbl/cdifficile_diet_interactions): Pantothenate and CoA biosynthesis
Organism: an organism or community that the file does not name
14 reactions and 13 genes.
The model file names no subsystems; reactions are grouped by the subsystem or pathway that their identifiers have in BiGG, VMH, KEGG or MetaCyc, so a group may be only a fragment of its pathway.
Gene identifiers with a prefix, such as cdc:CD196_3346, appear to be sequence matches in KEGG and can belong to other species.

- Pantetheine + ATP ⇌ Phosphopantetheine + ADP + H+ in the cytosol. ATP:pantothenate 4'-phosphotransferase (EC 2.7.1.33, 2.7.1.34), encoded by cdc:CD196_3346.
- ATP + Phosphopantetheine → PPi + Dephospho-CoA in the cytosol. Pantetheine-Phosphate Adenylyltransferase (EC 2.7.7.3), encoded by cdf:CD630_25580.
- ATP + Dephospho-CoA → ADP + CoA + H+ in the cytosol. Dephospho-Coa Kinase (EC 2.7.1.24), encoded by svi:Svir_25920 or cdf:CD630_11290.
- N-Pantothenoylcysteine + ATP ⇌ (R)-4'-Phosphopantothenoyl-L-cysteine + ADP + H+ in the cytosol. ATP:pantothenate 4'-phosphotransferase (EC 2.7.1.33), encoded by cdc:CD196_3346.
- (R)-4'-Phosphopantothenoyl-L-cysteine + H+ → CO2 + Phosphopantetheine in the cytosol. N-[(R)-4'-Phosphopantothenoyl]-L-cysteine carboxy-lyase (EC 4.1.1.36), encoded by cdf:CD630_25870 or gac:GACE_1883.
- 2 Pyruvate + H+ → ALCTT + CO2 in the cytosol. Acetolactate Synthase (EC 2.2.1.6), encoded by cdf:CD630_15660.
- NADPH + H+ + ALCTT ⇌ NADP + 2,3-Dihydroxy-isovalerate in the cytosol. 2,3-Dihydroxy-3-Methylbutanoate:Nadp+ Oxidoreductase (Isomerizing) (EC 1.1.1.86), encoded by cdc:CD196_1436.
- 2,3-Dihydroxy-isovalerate → H2O + 3-Methyl-2-oxobutanoate in the cytosol. 2,3-Dihydroxy-3-methylbutanoate hydro-lyase (EC 4.2.1.9), encoded by cdf:CD630_20140.
- 3-Methyl-2-oxobutanoate + H2O + 5-10-Methylenetetrahydrofolate ⇌ 2-Dehydropantoate + Tetrahydrofolate in the cytosol. 3-CH3-2-OXOBUTANOATE-OH-CH3-XFER-RXN (EC 2.1.2.11), encoded by cdf:CD630_15130.
- NADP + Pantoate ⇌ NADPH + H+ + 2-Dehydropantoate in the cytosol. (R)-Pantoate:NADP+ 2-oxidoreductase (EC 1.1.1.169), encoded by cdf:CD630_01880.
- apo-ACP + CoA ⇌ Adenosine 3-5-bisphosphate + ACP in the cytosol. CoA:apo-[acyl-carrier-protein] pantetheinephosphotransferase (EC 2.7.8.-, 2.7.8.7), encoded by ahg:AHOG_18560 or cdf:CD630_34660.
- H2O [cytosol] + ATP [cytosol] + PAN [extracellular] → ADP [cytosol] + Phosphate [cytosol] + H+ [cytosol] + PAN [cytosol]. ATP:pantothenate 4-phosphotransferase, no gene assigned.
- PAN + ATP ⇌ 4-phosphopantothenate + ADP + H+ in the cytosol. ATP:pantothenate 4'-phosphotransferase (EC 2.7.1.33), encoded by cdc:CD196_3346.
- 4-phosphopantothenate + CTP + L-Cysteine → PPi + CMP + 2 H+ + (R)-4'-Phosphopantothenoyl-L-cysteine in the cytosol. (R)-4'-Phosphopantothenate:L-Cysteine Ligase (EC 6.3.2.5), encoded by cdf:CD630_25870 or gac:GACE_1883.